AGORA2 Haemophilus sputorum CCUG 13788: NAD metabolism
Organism: Haemophilus sputorum CCUG 13788
10 reactions and 8 genes.
Reactions are grouped by the subsystem they have in other AGORA2 strains.

1. NAD Kinase, EC 2.7.1.23
   ATP + Nicotinamide adenine dinucleotide -> ADP + proton + Nicotinamide adenine dinucleotide phosphate  (cytoplasm)
   Genes: g.23371.CDS.1634
   Rhea 18632; KEGG R00104; MetaNetX MNXR101882

2. NAD kinase (dTTP), EC 2.7.1.23
   dTTP + Nicotinamide adenine dinucleotide -> dTDP + proton + Nicotinamide adenine dinucleotide phosphate  (cytoplasm)
   Genes: g.23371.CDS.1634
   MetaNetX MNXR94325

3. nicotinamide-nucleotide adenylyltransferase, EC 2.7.7.1, 2.7.7.18
   ATP + proton + NMN -> Nicotinamide adenine dinucleotide + Diphosphate  (cytoplasm)
   Genes: g.23371.CDS.3
   Rhea 21363; KEGG R00137; MetaNetX MNXR95841

4. NMN phosphatase, EC 3.1.3.2
   ADP + proton + NMN -> ATP + N-Ribosylnicotinamide  (cytoplasm)
   Genes: g.23371.CDS.3 or g.23371.CDS.141
   MetaNetX MNXR4644

5. Purine-Nucleoside Phosphorylase, EC 2.4.2.-, 2.4.2.1
   hydrogenphosphate + N-Ribosylnicotinamide <-> proton + Nicotinamide + alpha-D-Ribose 1-phosphate  (cytoplasm)
   Genes: g.23371.CDS.1251
   KEGG R02294; MetaNetX MNXR103048

6. nucleotide phosphatase, EC 2.4.2.1
   proton + Nicotinate + alpha-D-Ribose 1-phosphate <-> Nicotinate D-ribonucleoside + hydrogenphosphate  (cytoplasm)
   Genes: g.23371.CDS.1251
   MetaNetX MNXR3856

7. NAD(P) transhydrogenase (B-specific), EC 1.6.1.1
   Nicotinamide adenine dinucleotide + Nicotinamide adenine dinucleotide phosphate - reduced <-> Nicotinamide adenine dinucleotide - reduced + Nicotinamide adenine dinucleotide phosphate  (cytoplasm)
   Genes: g.23371.CDS.1489 or g.23371.CDS.1365
   MetaNetX MNXR3771

8. NAPRTase, EC 2.4.2.11
   proton + Nicotinate + 5-Phospho-alpha-D-ribose 1-diphosphate -> Nicotinate D-ribonucleotide + Diphosphate  (cytoplasm)
   MetaNetX MNXR101910

9. Nicotinate-nucleotide dimethylbenzimidazole phosphoribosyltransferase, EC 2.4.2.21
   5,6-Dimethylbenzimidazole + Nicotinate D-ribonucleotide -> N1-(5-Phospho-alpha-D-ribosyl)-5,6-dimethylbenzimidazole + proton + Nicotinate  (cytoplasm)
   MetaNetX MNXR3837

10. Nicotinate D-Ribonucleotide Phosphohydrolase, EC 3.1.3.-, 3.1.3.5
   Water + Nicotinate D-ribonucleotide -> Nicotinate D-ribonucleoside + hydrogenphosphate  (cytoplasm)
   Genes: g.23371.CDS.1644 or g.23371.CDS.767
   Rhea 30938; KEGG R03346; MetaNetX MNXR102027

Genes: g.23371.CDS.1634, g.23371.CDS.3, g.23371.CDS.141, g.23371.CDS.1251, g.23371.CDS.1644, g.23371.CDS.767, g.23371.CDS.1489, g.23371.CDS.1365